One subsystem of 387661.0 (lanl/friendlyNets), a genome-scale metabolic model of Parabacteroides johnsonii: 9 reactions and 14 genes.
The model file names no subsystems; reactions are grouped by the subsystem or pathway that their identifiers have in BiGG, VMH, KEGG or MetaCyc, so a group may be only a fragment of its pathway.

1. Pyruvate:carbon-dioxide ligase (ADP-forming), EC 6.4.1.1
   ATP + Pyruvate + H2CO3 => ADP + Phosphate + Oxaloacetate + H+  (cytosol)
   Genes: UEA91648.1 or UEA91422.1

2. (S)-malate:NAD+ oxidoreductase, EC 1.1.1.299, 1.1.1.37
   L-Malate + NAD <=> NADH + Oxaloacetate + H+  (cytosol)
   Genes: UEA89191.1 or UEA92128.1

3. acetyl-CoA:oxaloacetate C-acetyltransferase (thioester-hydrolysing), EC 2.3.3.1, 2.3.3.16, 2.3.3.3
   H2O + Acetyl-CoA + Oxaloacetate => CoA + H+ + Citrate  (cytosol)
   Genes: UEA92175.1

4. citrate hydro-lyase (cis-aconitate-forming), EC 4.2.1.3, 4.2.1.4
   Citrate <=> H2O + cis-Aconitate  (cytosol)
   Genes: UEA92177.1

5. isocitrate hydro-lyase (cis-aconitate-forming), EC 4.2.1.3
   Isocitrate <=> cis-Aconitate + H2O  (cytosol)
   Genes: UEA92177.1

6. (S)-malate hydro-lyase (fumarate-forming), EC 4.2.1.2
   L-Malate <=> H2O + Fumarate  (cytosol)
   Genes: UEA90380.1

7. Isocitrate:NADP+ oxidoreductase (decarboxylating), EC 1.1.1.42
   Isocitrate + NADP <=> NADPH + H+ + Oxalosuccinate  (cytosol)
   Genes: UEA92176.1

8. oxalosuccinate carboxy-lyase (2-oxoglutarate-forming), EC 1.1.1.42, 4.1.1.-
   Oxalosuccinate + H+ => 2-Oxoglutarate + CO2  (cytosol)
   Genes: UEA92176.1

9. 2-oxoglutarate:ferredoxin oxidoreductase (decarboxylating), EC 1.2.7.3
   CoA + 2-Oxoglutarate + 2 Oxidizedferredoxin => CO2 + H+ + Succinyl-CoA + 2 Reducedferredoxin  (cytosol)
   Genes: UEA90296.1 or UEA91440.1 or UEA91443.1 or UEA91441.1 or UEA90297.1 or UEA90296.1 or UEA91442.1

Subsystem: Citrate cycle (TCA cycle)